One subsystem of bin88.mdl (vicru93/Community-scale-metabolic-modelling-in-AD), a genome-scale metabolic model of an organism or community that the file does not name: 6 reactions and 8 genes.
The model file names no subsystems; reactions are grouped by the subsystem or pathway that their identifiers have in BiGG, VMH, KEGG or MetaCyc, so a group may be only a fragment of its pathway.

reaction | equation | compartment | EC | gene rule | PMID
sedoheptulose-7-phosphate:D-glyceraldehyde-3-phosphate glyceronetransferase | Glyceraldehyde3-phosphate + Sedoheptulose7-phosphate <-> D-fructose-6-phosphate + D-Erythrose4-phosphate | cytosol | 2.2.1.2 | bin88.fa_assembly.RAST.CDS.3180 and bin88.fa_assembly.RAST.CDS.3180_mRNA | -
Sedoheptulose-7-phosphate:D-glyceraldehyde-3-phosphate glycolaldehyde transferase | Glyceraldehyde3-phosphate + Sedoheptulose7-phosphate <-> ribose-5-phosphate + D-Xylulose5-phosphate | cytosol | 2.2.1.1 | (bin88.fa_assembly.RAST.CDS.141 and bin88.fa_assembly.RAST.CDS.141_mRNA) or (bin88.fa_assembly.RAST.CDS.142 and bin88.fa_assembly.RAST.CDS.142_mRNA) | -
ATP:D-ribose-5-phosphate diphosphotransferase | ATP + ribose-5-phosphate <-> AMP + H+ + PRPP | cytosol | 2.7.6.1 | bin88.fa_assembly.RAST.CDS.1664 and bin88.fa_assembly.RAST.CDS.1664_mRNA | -
ATP:D-ribose 5-phosphotransferase | D-Ribose + ATP -> ADP + H+ + ribose-5-phosphate | cytosol | 2.7.1.15 | - | -
ATP:D-Gluconate 6-phosphotransferase | ATP + GLCN -> ADP + H+ + 6-Phospho-D-gluconate | cytosol | 2.7.1.12 | - | -
6-Phospho-D-gluconate:NADP+ 2-oxidoreductase (decarboxylating) | 6-Phospho-D-gluconate + NADP -> NADPH + CO2 + D-Ribulose5-phosphate | cytosol | 1.1.1.351, 1.1.1.44 | - | -

Subsystem: Pentose phosphate pathway